One subsystem of 4_Group3_ENRICHMENT (AuReMe/MeneVal), a genome-scale metabolic model of an organism or community that the file does not name: 3 reactions and 5 genes.
The model file names no subsystems; reactions are grouped by the subsystem or pathway that their identifiers have in BiGG, VMH, KEGG or MetaCyc, so a group may be only a fragment of its pathway.

reaction | equation | compartment | EC | gene rule | PMID
ATP:4-amino-5-hydroxymethyl-2-methylpyrimidine 5-phosphotransferase | 4-amino-2-methyl-5-pyrimidinemethanol + ATP -> ADP + 4-amino-2-methyl-5-(phosphooxymethyl)pyrimidine + H+ | cytosol | - | (c2953) or (c2630) | -
Hydroxyethylthiazole kinase | 5-(2-hydroxyethyl)-4-methylthiazole + ATP -> ADP + H+ + 4-methyl-5-(2-phosphooxyethyl)thiazole | cytosol | - | (c0535) or (c2631) | -
Thiamine-phosphate pyrophosphorylase | 4-methyl-5-(2-phosphooxyethyl)thiazole + 4-amino-2-methyl-5-(diphosphooxymethyl)pyrimidine + H+ -> diphosphate + thiamine phosphate | cytosol | - | c4950 | -

Genes: c2953, c2630, c4950, c0535, c2631

Subsystem: thiamine salvage II